AGORA2 Acinetobacter calcoaceticus TG19588: Alanine and aspartate metabolism
Organism: Acinetobacter calcoaceticus TG19588
13 reactions and 29 genes.

1. Alanine Racemase, EC 5.1.1.1
   L-alanine <-> D-alanine  (cytosol)
   Genes: 1221294.3.1914.peg or 1221294.3.3551.peg

2. D-alanine--D-alanine ligase (EC 6.3.2.4)
   2 D-alanine + ATP -> ADP + D-Alanyl-D-alanine + H+ + phosphate  (cytosol)

3. D-Amino acid dehydrogenase, EC 1.4.99.1
   D-alanine + FAD + H2O -> FADH2 + Ammonium + Pyruvate  (cytosol)
   Genes: B790_RS0118100 or DY143_RS00655 [WP_005049125.1] or B790_RS0108715

4. ala-L[c]:3-oxopropanoate aminotransferase, EC 2.6.1.18
   2-methyl-3-oxopropanoate + L-alanine <-> (S)-3-aminoisobutyric acid + Pyruvate  (cytosol)
   Genes: B790_RS0104035 or B790_RS0100645

5. erythro-3-hydroxy-Ls-aspartate ammonia-lyase (oxaloacetate-forming)
   erythro-3-Hydroxy-L-aspartate <-> Ammonium + Oxaloacetate  (cytosol)
   Genes: DY143_RS14610 [WP_005044836.1]

6. Aspartate Transaminase, EC 2.6.1.1
   2-Oxoglutarate + L-aspartate <-> L-glutamate + Oxaloacetate  (cytosol)
   Genes: 1221294.3.1580.peg or 1221294.3.1581.peg or 1221294.3.1727.peg or 1221294.3.2062.peg or 1221294.3.3101.peg or 1221294.3.3169.peg or 1221294.3.580.peg or 1221294.3.616.peg or 1221294.3.629.peg or 1221294.3.721.peg

7. N-Acetyl-L-Aspartate Amidohydrolase, EC 3.5.1.15
   N-acetyl-L-aspartate(2-) + H2O -> Acetate + L-aspartate  (cytosol)
   Genes: B790_RS0116035 or DY143_RS17750 [WP_003653987.1] or pncA [WP_005044407.1]

8. Argininosuccinate Synthase, EC 6.3.4.5
   L-aspartate + ATP + L-citrulline -> AMP + N(omega)-(L-Arginino)succinate + H+ + Diphosphate  (cytosol)
   Genes: 1221294.3.1053_23.peg

9. Argininosuccinate Lyase, EC 4.3.2.1
   N(omega)-(L-Arginino)succinate <-> L-arginine + Fumarate  (cytosol)
   Genes: 1221294.3.1537_26.peg or 1221294.3.2166_25.peg

10. Asparagine Synthase (Glutamine-Hydrolysing), EC 6.3.5.4
   L-aspartate + ATP + L-glutamine + H2O -> AMP + L-asparagine + L-glutamate + H+ + Diphosphate  (cytosol)

11. L-Asparagine:hydroxylamine gamma-aspartyltransferase
   L-asparagine + H+ + Hydroxylamine <-> L-Aspartylhydroxamate + Ammonium  (cytosol)
   Genes: gltA [WP_003655451.1]

12. L-Asparagine Amidohydrolase / Cyanoamino Acid Metabolism / Nitrogen Metabolism Ec:3.5.1.1 Ec:3.5.1.38
   L-asparagine + H2O -> L-aspartate + Ammonium  (cytosol)
   Genes: 1221294.3.2537_15.peg or 1221294.3.582_15.peg

13. L-aspartase, EC 4.3.1.1
   L-aspartate -> Fumarate + Ammonium  (cytosol)
   Genes: WP_005047336.1 or B790_RS0101805